Organism: Homo sapiens
Category: Metabolic

Description
A triglyceride (TG, triacylglycerol, TAG, or triacylglyceride) is an ester derived from glycerol and three fatty acids. Triglycerides are the main constituents of body fat in humans and other animals, as well as vegetable fat. They are also present in the blood to enable the bidirectional transference of adipose fat and blood glucose from the liver, and are a major component of human skin oils. (Wikipedia) De novo biosynthesis of triglycerides is also known as the phosphatidic acid pathway, and it is mainly associated with the liver and adipose tissue. All membrane-localized enzymes are coloured dark green in the image. First, dihydroxyacetone phosphate (or glycerone phosphate) from glycolysis is used by the cytosolic enzyme glycerol-3-phosphate dehydrogenase [NAD(+)] to synthesize sn-glycerol 3-phosphate. Second, the mitochondrial outer membrane enzyme glycerol-3-phosphate acyltransferase esterifies an acyl-group to the sn-1 position of sn-glycerol 3-phosphate to form 1-acyl-sn-glycerol 3-phosphate (lysophosphatidic acid or LPA). The next three steps are localized to the endoplasmic reticulum membrane. The enzyme 1-acyl-sn-glycerol-3-phosphate acyltransferase converts LPA into phosphatidic acid (1,2-diacyl-sn-glycerol 3-phosphate) by esterifying an acyl-group to the sn-2 position of the glycerol backbone. Next, magnesium-dependent phosphatidate phosphatase catalyzes the conversion of phosphatidic acid into diacylglycerol. Last, the enzyme diacylglycerol O-acyltransferase synthesizes triacylglycerol from diacylglycerol and a fatty acyl-CoA.

Proteins
Glycerol-3-phosphate acyltransferase 1, mitochondrial (GPAM, Q9HCL2); Glycerol-3-phosphate dehydrogenase [NAD(+)], cytoplasmic (GPD1, P21695); 1-acyl-sn-glycerol-3-phosphate acyltransferase alpha (AGPAT1, Q99943); Diacylglycerol O-acyltransferase 1 (DGAT1, O75907); Phosphatidate phosphatase LPIN1 (LPIN1, Q14693)

Metabolites
Coenzyme A; DG(22:1(13Z)/18:3(9Z,12Z,15Z)/0:0); Dihydroxyacetone phosphate; Erucoyl-CoA; Glycerol 3-phosphate; Hydrogen Ion; LPA(22:1(13Z)/0:0); NAD; NADH; Nervonoyl-CoA; PA(22:1(13Z)/18:3(9Z,12Z,15Z)); Phosphate; TG(22:1(13Z)/18:3(9Z,12Z,15Z)/24:1(15Z)); Water; alpha-Linolenoyl-CoA

Steps
1. NADH + Dihydroxyacetone phosphate + Hydrogen Ion => NAD + Glycerol 3-phosphate; catalysed by Glycerol-3-phosphate dehydrogenase [NAD(+)], cytoplasmic (GPD1)
2. Glycerol 3-phosphate + Erucoyl-CoA => Coenzyme A + LPA(22:1(13Z)/0:0); catalysed by Glycerol-3-phosphate acyltransferase 1, mitochondrial (GPAM)
3. LPA(22:1(13Z)/0:0) + alpha-Linolenoyl-CoA => Coenzyme A + PA(22:1(13Z)/18:3(9Z,12Z,15Z)); catalysed by 1-acyl-sn-glycerol-3-phosphate acyltransferase alpha (AGPAT1)
4. Water + PA(22:1(13Z)/18:3(9Z,12Z,15Z)) => DG(22:1(13Z)/18:3(9Z,12Z,15Z)/0:0) + Phosphate; catalysed by Phosphatidate phosphatase LPIN1 (LPIN1)
5. Nervonoyl-CoA + DG(22:1(13Z)/18:3(9Z,12Z,15Z)/0:0) => TG(22:1(13Z)/18:3(9Z,12Z,15Z)/24:1(15Z)) + Coenzyme A; catalysed by Diacylglycerol O-acyltransferase 1 (DGAT1)

Linked pathways
Glycolysis via Dihydroxyacetone phosphate

References
PMID 18238778, PMID 21873652, PMID 16214399, PMID 8944226, PMID 24549054, PMID 7772607, PMID 14702039, PMID 17974005

Pathway: De Novo Triacylglycerol Biosynthesis TG(22:1(13Z)/18:3(9Z,12Z,15Z)/24:1(15Z)) (SMP0023694, PW024569)